AGORA 1.03 Lactobacillus jensenii 1153: Urea cycle
Organism: Lactobacillus jensenii 1153
4 reactions and 4 genes.

1. Acetylornithine deacetylase, reversible
   N(2)-acetyl-L-ornithine + H2O <=> acetate + Ornithine  (cytosol)
   Genes: g.1482.peg.848

2. ornithine carbamoyltransferase, EC 2.1.3.3
   Carbamoyl phosphate + Ornithine <=> L-citrulline + H+ + phosphate  (cytosol)
   Genes: g.1482.peg.396 or g.1482.peg.978

3. Ornithine Decarboxylase, EC 4.1.1.17
   H+ + Ornithine => CO2 + Putrescine  (cytosol)
   Genes: g.1482.peg.659

4. L-Glutamate 5-Semialdehyde Dehydratase (Spontaneous)
   L-Glutamate 5-semialdehyde => 1-Pyrroline-5-carboxylate + H2O + H+  (cytosol)
   Genes: unknown gene